AGORA2 Salmonella enterica subsp enterica serovar Agona str 70 E 05: Fluorobenzoate degradation
Organism: Salmonella enterica subsp enterica serovar Agona str 70 E 05
3 reactions and 1 gene.

reaction | equation | compartment | EC | gene rule | PMID
3-fluorocyclohexadiene-cis,cis-1,2-diol-1-carboxylate:NAD+oxidoreductase (decarboxylating) | 3-Fluorocyclohexadiene-cis,cis-1,2-diol-1-carboxylate + Nicotinamide adenine dinucleotide → 3-Fluorocatechol + Carbon dioxide + Nicotinamide adenine dinucleotide - reduced | cytosol | - | WP_001112174.1 | -
4-fluorocyclohexadiene-cis,cis-1,2-diol-1-carboxylate:NAD+oxidoreductase (decarboxylating) | 4-Fluorocyclohexadiene-cis,cis-1,2-diol-1-carboxylate + Nicotinamide adenine dinucleotide ⇌ 4-Fluorocatechol + Carbon dioxide + Nicotinamide adenine dinucleotide - reduced | cytosol | - | WP_001112174.1 | -
5-Fluorocyclohexadiene-cis,cis-1,2-diol-1-carboxylate:NAD+oxidoreductase (decarboxylating) | 5-Fluorocyclohexadiene-cis,cis-1,2-diol-1-carboxylate + Nicotinamide adenine dinucleotide ⇌ 4-Fluorocatechol + Carbon dioxide + Nicotinamide adenine dinucleotide - reduced | cytosol | - | WP_001112174.1 | -